One subsystem of blankName (saracardoso/Metabolic_Models), a genome-scale metabolic model of Homo sapiens: 8 reactions and 7 genes.

- 3-sulfinoalanine + AKG + H+ -> 3-sulfinylpyruvic acid + glutamate in the cytosol. MAR03861 (EC 2.6.1.1), encoded by GOT1.
- 3-sulfinylpyruvic acid + H2O -> H+ + pyruvate + sulfite in the cytosol. MAR03851, no gene assigned.
- 3-sulfinylpyruvic acid + H2O -> H+ + pyruvate + sulfite in the mitochondria. MAR03866, no gene assigned.
- SAM + THF -> 5-methyl-THF + SAH in the cytosol. MAR03915 (EC 2.1.1.8), encoded by HNMT. Closed in the default model.
- H2O + PAP -> AMP + Pi in the cytosol. MAR04084 (EC 3.1.3.7), encoded by BPNT2 or BPNT1. PMID 10224133.
- H2O + PAPS -> adenylyl sulfate + Pi in the cytosol. MAR04187 (EC 3.1.3.7), encoded by BPNT2 or BPNT1. PMID 10224133. Closed in the default model.
- dimethylglycine + H+ + SAH -> SAM + sarcosine in the cytosol. MAR04701 (EC 1.5.8.4), encoded by SARDH or DMGDH.
- H2O + H2S2O3 -> 2 H+ + H2S + sulfate in the cytosol. MAR04840 (EC 1.1.1.50), encoded by AKR1C4. Closed in the default model.

Genes: GOT1, HNMT, BPNT2, BPNT1, SARDH, DMGDH, AKR1C4

Subsystem: Sulfur metabolism